Organism: Saccharomyces cerevisiae
Category: Metabolite Pathway / Metabolic

## Description
The biosynthesis of cardiolipin (CL) begins in the endoplasmic reticulum. Glycerone phosphate interacts with an NADPH resulting in the release of NADP and glycerol 3-phosphate. Glycerol 3-phosphate reacts with glycerol-3-phosphate O-acyltransferase resulting in the release of 1-acyl-sn-glycerol 3-phosphate (lysophosphatidic acid or LysoPA). The resulting compound reacts with an acyl-CoA via lysophosphatidate acyltransferase, resulting in the release of a phosphatidic acid (PA or 1,2-diacyl-sn-glycerol 3-phosphate). Phosphatidic acid is transported to the mitochondrial outer membrane. Once in, it gets transported into the mitochondrial inner membrane. The phosphatidic acid reacts with cytidine triphosphate through a phosphatidate cytidyltransferase resulting in the release of a CDP-diacylglycerol (CDP-DG). The resulting compound reacts with a glycerol 3-phosphate through a CDP-diacylglycerol-glycerol-3-phosphate 3-phosphatidyltransferase resulting in the release of cytidine monophosphate and phosphatidylglycerophosphate (PGP). PGP reacts with phosphatidylglycerophosphatase GEP4 resulting in the release of phosphatidylglycerol (PG). PG reacts with a CDP-DG through a cardiolipin synthase resulting in the release of CL and cytidine monophosphate. Cardiolipin remodelling begins with the removal of an acyl chain to form 1-monolysocardiolipin (1-MLCL) via the lipase Cld1p. This is followed by the enzyme Taz1p transferring an acyl chain from a phospholipid (e.g. phosphatidylcholine) to reform cardiolipin.

## Proteins
Glycerol-3-phosphate O-acyltransferase 2 (GPT2, P36148); Glycerol-3-phosphate O-acyltransferase 1 (SCT1, P32784); acyl-CoA:lyso-phospholipid acyltransferase (ALE1, Q08548); Probable 1-acyl-sn-glycerol-3-phosphate acyltransferase (SLC1, P33333); Lipase 4 (TGL4, P36165); Lysophosphatidic acid:oleoyl-CoA acyltransferase 1 (LOA1, Q06508); Lipase 5 (TGL5, Q12043); CDP-diacylglycerol--glycerol-3-phosphate 3-phosphatidyltransferase (PGS1, P25578); Phosphatidate cytidylyltransferase, mitochondrial (TAM41, P53230); Phosphatidylglycerophosphatase GEP4, mitochondrial (GEP4, P38812); Protein UPS1, mitochondrial (UPS1, Q05776); Mitochondrial distribution and morphology protein 34 (MDM34, P53083); Phosphatidate cytidylyltransferase (CDS1, P38221); Mitochondrial distribution and morphology protein 35 (MDM35, O60200); Maintenance of mitochondrial morphology protein 1 (MMM1, P41800); Mitochondrial distribution and morphology protein 10 (MDM10, P18409); Mitochondrial distribution and morphology protein 12 (MDM12, Q92328); Cardiolipin synthase (CMP-forming) (CRD1, Q07560); lipase Cldp1 (CENPK1137D_3078, N1P9W4); transacylase Taz1p (CENPK1137D_1833, N1NWI7)

## Metabolites
(2E)-Hexadecenoyl-CoA; 1-MLCL(0:0/16:0/16:0/16:0); 1-palmitoylglycerol 3-phosphate; 2-MLCL(16:0/16:0/16:0/0:0); CDP-DG(15:1(9Z)/15:1(11Z)); CDP-DG(18:0/20:1(11Z)); CL(15:1(9Z)/15:1(11Z)/18:0/20:1(11Z)); Coenzyme A; Cytidine monophosphate; Cytidine triphosphate; Glycerol 3-phosphate; Glycerone phosphate; Hydrogen Ion; NADP; NADPH; PA(15:1(9Z)/15:1(11Z)); PG(15:1(9Z)/15:1(11Z)); PGP(15:1(9Z)/15:1(11Z)); Palmityl-CoA; Phosphate; Pyrophosphate; Water

## Reactions and transport
1. Hydrogen Ion + Glycerone phosphate + NADPH => NADP + Glycerol 3-phosphate
2. (2E)-Hexadecenoyl-CoA + Glycerol 3-phosphate => Coenzyme A + 1-palmitoylglycerol 3-phosphate; catalysed by Glycerol-3-phosphate O-acyltransferase (GPT2, SCT1)
3. Palmityl-CoA + 1-palmitoylglycerol 3-phosphate => Coenzyme A + PA(15:1(9Z)/15:1(11Z)); catalysed by oleoyl-CoA: lysophosphatidate acyltransferase (LOA1, ALE1, TGL4, SLC1, TGL5)
4. Transport: PA(15:1(9Z)/15:1(11Z)) [Mitochondrial Outer Membrane] => PA(15:1(9Z)/15:1(11Z)) [Inner Membrane]; transporter: Ups1/Mdm35p heterodimer (UPS1, MDM35)
5. Transport: PA(15:1(9Z)/15:1(11Z)) [Endoplasmic Reticulum] => PA(15:1(9Z)/15:1(11Z)) [Mitochondrial Outer Membrane]; transporter: ERMES COMPLEX (MMM1, MDM12, MDM10, MDM34)
6. PA(15:1(9Z)/15:1(11Z)) + Cytidine triphosphate + Hydrogen Ion => CDP-DG(15:1(9Z)/15:1(11Z)) + Pyrophosphate; catalysed by Phosphatidate cytidylyltransferase (CDS1, TAM41); EC 2.7.7.41
7. CDP-DG(15:1(9Z)/15:1(11Z)) + Glycerol 3-phosphate => Cytidine monophosphate + Hydrogen Ion + PGP(15:1(9Z)/15:1(11Z)); catalysed by CDP-diacylglycerol--glycerol-3-phosphate 3-phosphatidyltransferase (PGS1); EC 2.7.8.5
8. Water + PGP(15:1(9Z)/15:1(11Z)) => PG(15:1(9Z)/15:1(11Z)) + Phosphate; catalysed by Phosphatidylglycerophosphatase GEP4, mitochondrial (GEP4); EC 3.1.3.27
9. PG(15:1(9Z)/15:1(11Z)) + CDP-DG(18:0/20:1(11Z)) => Cytidine monophosphate + CL(15:1(9Z)/15:1(11Z)/18:0/20:1(11Z)) + Hydrogen Ion; catalysed by Cardiolipin synthase (CMP-forming) (CRD1); EC 2.7.8.41
10. CL(15:1(9Z)/15:1(11Z)/18:0/20:1(11Z)) => CL(15:1(9Z)/15:1(11Z)/18:0/20:1(11Z)) (the change is not specified)
11. CL(15:1(9Z)/15:1(11Z)/18:0/20:1(11Z)) => 1-MLCL(0:0/16:0/16:0/16:0); catalysed by lipase Cldp1 (CENPK1137D_3078)
12. 1-MLCL(0:0/16:0/16:0/16:0) => 2-MLCL(16:0/16:0/16:0/0:0)
13. 2-MLCL(16:0/16:0/16:0/0:0) => 2-MLCL(16:0/16:0/16:0/0:0) (the change is not specified)
14. 2-MLCL(16:0/16:0/16:0/0:0) => CL(15:1(9Z)/15:1(11Z)/18:0/20:1(11Z)); catalysed by transacylase Taz1p (CENPK1137D_1833)

## References
PMID 8196651, PMID 7961476, PMID 15210723, PMID 7476212, PMID 8789261, PMID 9169874, PMID 11544256, PMID 8196765, PMID 24374639, PMID 7608137, PMID 1332308, PMID 8972579, PMID 8203164

Pathway: Cardiolipin Biosynthesis CL(15:1(9Z)/15:1(11Z)/18:0/20:1(11Z)) (SMP0011314, PW012172)